One subsystem of filtered-Reactions.tbl (DriesClose/Validation-PaRMMoSaHN), a genome-scale metabolic model of an organism or community that the file does not name: 26 reactions and 4 genes.

- H2O + AMP => Phosphate + Adenosine in the cytosol. Adenosine 5'-monophosphate phosphohydrolase (EC 3.1.3.5), encoded by EABAIN_06090 or EABAIN_07830.
- Phosphate + Adenosine <=> Adenine + Ribose 1-phosphate in the cytosol. Adenosine:phosphate alpha-D-ribosyltransferase (EC 2.4.2.1), encoded by EABAIN_05330.
- Phosphate + Deoxyadenosine <=> Adenine + deoxyribose-1-phosphate in the cytosol. Deoxyadenosine:orthophosphate ribosyltransferase (EC 2.4.2.1), encoded by EABAIN_05330.
- Phosphate + Deoxyguanosine <=> Guanine + deoxyribose-1-phosphate in the cytosol. Deoxyguanosine:orthophosphate ribosyltransferase (EC 2.4.2.2, 2.4.2.4), encoded by EABAIN_05330 or EABAIN_07435.
- Phosphate + Guanosine <=> Ribose 1-phosphate + Guanine in the cytosol. guanosine:phosphate alpha-D-ribosyltransferase (EC 2.4.2.1), encoded by EABAIN_05330.
- Phosphate + Inosine <=> Ribose 1-phosphate + HYXN in the cytosol. inosine:phosphate alpha-D-ribosyltransferase (EC 2.4.2.1), encoded by EABAIN_05330.
- Phosphate + Deoxyinosine <=> HYXN + deoxyribose-1-phosphate in the cytosol. Deoxyinosine:orthophosphate ribosyltransferase (EC 2.4.2.2, 2.4.2.4), encoded by EABAIN_05330 or EABAIN_07435.
- Phosphate + Deoxyuridine <=> Uracil + deoxyribose-1-phosphate in the cytosol. deoxyuridine:orthophosphate 2-deoxy-D-ribosyltransferase (EC 2.4.2.2, 2.4.2.4), encoded by EABAIN_05330 or EABAIN_07435.
- Phosphate + Nebularine <=> Ribose 1-phosphate + Purine in the cytosol. purine-nucleoside:phosphate ribosyltransferase (EC 2.4.2.1), encoded by EABAIN_05330.
- H2O + CMP => Phosphate + Cytidine in the cytosol. Cytidine-5'-monophosphate phosphohydrolase (EC 3.1.3.5), encoded by EABAIN_06090 or EABAIN_07830.
- H2O + UMP => Phosphate + Uridine in the cytosol. Uridine 5'-monophosphate phosphohydrolase (EC 3.1.3.5), encoded by EABAIN_06090 or EABAIN_07830.
- H2O + IMP => Phosphate + Inosine in the cytosol. Inosine 5'-monophosphate phosphohydrolase (EC 3.1.3.5), encoded by EABAIN_06090 or EABAIN_07830.
- H2O + GMP => Phosphate + Guanosine in the cytosol. Guanosine 5'-monophosphate phosphohydrolase (EC 3.1.3.5), encoded by EABAIN_06090 or EABAIN_07830.
- H2O + dTMP => Phosphate + Thymidine in the cytosol. Thymidylate 5'-phosphohydrolase (EC 3.1.3.5), encoded by EABAIN_06090 or EABAIN_07830.
- H2O + dCMP => Phosphate + Deoxycytidine in the cytosol. 2'-Deoxycytidine 5'-monophosphate phosphohydrolase (EC 3.1.3.5), encoded by EABAIN_06090 or EABAIN_07830.
- H2O + dGMP => Phosphate + Deoxyguanosine in the cytosol. 2'-Deoxyguanosine 5'-monophosphate phosphohydrolase (EC 3.1.3.5), encoded by EABAIN_06090 or EABAIN_07830.
- H2O + dAMP => Phosphate + Deoxyadenosine in the cytosol. 2'-Deoxyadenosine 5'-monophosphate phosphohydrolase (EC 3.1.3.5), encoded by EABAIN_06090 or EABAIN_07830.
- H2O + dUMP => Phosphate + Deoxyuridine in the cytosol. 2'-Deoxyuridine 5'-monophosphate phosphohydrolase (EC 3.1.3.5), encoded by EABAIN_06090 or EABAIN_07830.
- H2O + Nicotinamide ribonucleotide => Phosphate + N-Ribosylnicotinamide in the cytosol. Nicotinamide ribonucleotide phosphohydrolase (EC 3.1.3.5), encoded by EABAIN_06090 or EABAIN_07830.
- Phosphate + N-Ribosylnicotinamide => H+ + Ribose 1-phosphate + Nicotinamide in the cytosol. N-Ribosylnicotinamide:orthophosphate ribosyltransferase (EC 2.4.2.1), encoded by EABAIN_05330.
- H2O + XMP => Phosphate + Xanthosine in the cytosol. Xanthosine 5'-phosphate phosphohydrolase (EC 3.1.3.5), encoded by EABAIN_06090 or EABAIN_07830.
- Phosphate + Xanthosine => Ribose 1-phosphate + XAN in the cytosol. Xanthosine:orthophosphate ribosyltransferase (EC 2.4.2.1), encoded by EABAIN_05330.
- H2O + Nicotinate ribonucleotide => Phosphate + Nicotinate D-ribonucleoside in the cytosol. Nicotinate D-ribonucleotide phosphohydrolase (EC 3.1.3.5), encoded by EABAIN_06090 or EABAIN_07830.
- Phosphate + Nicotinate D-ribonucleoside => H+ + Ribose 1-phosphate + Niacin in the cytosol. Nicotinate D-ribonucleoside:orthophosphate ribosyltransferase (EC 2.4.2.1), encoded by EABAIN_05330.
- H2O + 5'-Ribonucleotide => Phosphate + H+ + Ribonucleoside in the cytosol. 5'-ribonucleotide phosphohydrolase (EC 3.1.3.5), encoded by EABAIN_06090 or EABAIN_07830.
- H2O + dIMP => Phosphate + Deoxyinosine in the cytosol. 5'-nucleotidase (dIMP) (EC 3.1.3.5), encoded by EABAIN_06090 or EABAIN_07830.

Subsystem: guanosine nucleotides degradation III